Organism: Mus musculus
Category: Metabolic
Propagated by homology from PW023891

## Description
A triglyceride (TG, triacylglycerol, TAG, or triacylglyceride) is an ester derived from glycerol and three fatty acids. Triglycerides are the main constituents of body fat in humans and other animals, as well as vegetable fat. They are also present in the blood to enable the bidirectional transference of adipose fat and blood glucose from the liver, and are a major component of human skin oils. (Wikipedia) De novo biosynthesis of triglycerides is also known as the phosphatidic acid pathway, and it is mainly associated with the liver and adipose tissue. All membrane-localized enzymes are coloured dark green in the image. First, dihydroxyacetone phosphate (or glycerone phosphate) from glycolysis is used by the cytosolic enzyme glycerol-3-phosphate dehydrogenase [NAD(+)] to synthesize sn-glycerol 3-phosphate. Second, the mitochondrial outer membrane enzyme glycerol-3-phosphate acyltransferase esterifies an acyl-group to the sn-1 position of sn-glycerol 3-phosphate to form 1-acyl-sn-glycerol 3-phosphate (lysophosphatidic acid or LPA). The next three steps are localized to the endoplasmic reticulum membrane. The enzyme 1-acyl-sn-glycerol-3-phosphate acyltransferase converts LPA into phosphatidic acid (1,2-diacyl-sn-glycerol 3-phosphate) by esterifying an acyl-group to the sn-2 position of the glycerol backbone. Next, magnesium-dependent phosphatidate phosphatase catalyzes the conversion of phosphatidic acid into diacylglycerol. Last, the enzyme diacylglycerol O-acyltransferase synthesizes triacylglycerol from diacylglycerol and a fatty acyl-CoA.

Pathway: De Novo Triacylglycerol Biosynthesis TG(20:3(5Z,8Z,11Z)/15:0/22:4(7Z,10Z,13Z,16Z)) (PW138121)